Lipopolysaccharide biosynthesis in Escherichia coli P0298942 14
Subsystem of AGORA2 Escherichia coli P0298942 14, a genome-scale metabolic model of Escherichia coli P0298942 14, version 2.01. It holds 30 reactions and 23 genes.

1. 3-deoxy-D-manno-octulosonic-acid 8-phosphate synthease, reversible (KDOPSr), EC 2.5.1.55
   D-Arabinose 5-phosphate + H2O + Phosphoenolpyruvate ⇌ 3-Deoxy-D-manno-octulosonate 8-phosphate + phosphate  (cytosol)
   Genes: ECP029894214_RS16025

2. 3-deoxy-manno-octulosonate-8-phosphatase (KDOPP), EC 3.1.3.45
   H2O + 3-Deoxy-D-manno-octulosonate 8-phosphate → 3-Deoxy-D-manno-2-octulosonate + phosphate  (cytosol)
   Genes: ECP029894214_RS05850

3. 3-deoxy-manno-octulosonate cytidylyltransferase (KDOCT2), EC 2.7.7.38
   CTP + 3-Deoxy-D-manno-2-octulosonate → CMP-3-deoxy-D-manno-octulosonate + Diphosphate  (cytosol)
   Genes: ECP029894214_RS17330 or ECP029894214_RS07105

4. 3-deoxy-D-manno-octulosonic acid transferase (CDOSKT), EC 2.4.99.13
   CMP-3-deoxy-D-manno-octulosonate + KDO-lipid IV(A) ⇌ CMP + H+ + KDO(2)-lipid IV(A)  (cytosol)

5. Endotoxin Synthesis (lauroyl transferase) (EDTXS1), EC 2.3.1.-
   Dodecanoyl-ACP (n-C12:0ACP) + KDO(2)-lipid IV(A) → acyl carrier protein + KDO(2)-lipid IV(A) with laurate  (cytosol)
   Genes: ECP029894214_RS16705 or ECP029894214_RS10300 or ECP029894214_RS12885 or ECP029894214_RS00755

6. Endotoxin Synthesis (myristoyl transferase) (EDTXS2), EC 2.3.1.-
   KDO(2)-lipid IV(A) with laurate + Myristoyl-ACP (n-C14:0ACP) → acyl carrier protein + KDO(2)-lipid (A)  (cytosol)

7. heptosyltransferase I (LPS core synthesis) (HEPT1), EC 2.4.1.-
   ADP-L-glycero-D-manno-heptose + KDO(2)-lipid (A) → ADP + H+ + heptosyl-kdo2-lipidA  (cytosol)
   Genes: ECP029894214_RS04060

8. heptosyltransferase II (LPS core synthesis) (HEPT2), EC 2.4.1.-
   ADP-L-glycero-D-manno-heptose + heptosyl-kdo2-lipidA → ADP + H+ + heptosyl-heptosyl-kdo2-lipidA  (cytosol)
   Genes: ECP029894214_RS04065

9. LPS heptose kinase I (LPS core synthesis) (HEPK1), EC 2.7.1.166
   ATP + heptosyl-heptosyl-kdo2-lipidA → ADP + H+ + phospho-heptosyl-heptosyl-kdo2-lipidA  (cytosol)
   Genes: ECP029894214_RS04025

10. heptosyltransferase III (LPS core synthesis) (HEPT3), EC 2.4.1.-
   ADP-L-glycero-D-manno-heptose + phospho-heptosyl-heptosyl-kdo2-lipidA → ADP + H+ + heptosyl-phospho-heptosyl-heptosyl-kdo2-lipidA  (cytosol)
   Genes: ECP029894214_RS04015

11. LPS heptose kinase II (LPS core synthesis) (HEPK2), EC 2.7.1.167
   ATP + heptosyl-phospho-heptosyl-heptosyl-kdo2-lipidA → ADP + H+ + phospho-heptosyl-phospho-heptosyl-heptosyl-kdo2-lipidA  (cytosol)
   Genes: ECP029894214_RS04040

12. 3-deoxy-D-manno-octulosonic acid transferase III (LPS core biosynthesis) (MOAT3C), EC 2.4.99.12
   CMP-3-deoxy-D-manno-octulosonate + phospho-heptosyl-phospho-heptosyl-heptosyl-kdo2-lipidA → CMP + H+ + kdo-phospho-heptosyl-phospho-heptosyl-heptosyl-kdo2-lipidA  (cytosol)

13. rhamnosyltransferase I (LPS core biosynthesis) (RHAT1), EC 2.4.1.-
   dTDP-L-rhamnose + kdo-phospho-heptosyl-phospho-heptosyl-heptosyl-kdo2-lipidA → dTDP + H+ + inner core oligosaccharide lipid A (E coli)  (cytosol)

14. glucosyltransferase I (LPS core synthesis) (GLCTR1), EC 2.4.1.-
   inner core oligosaccharide lipid A (E coli) + UDPglucose → glucosyl-inner core oligosaccharide lipid A + H+ + UDP  (cytosol)
   Genes: ECP029894214_RS04020

15. galactosyltransferase I (LPS core synthesis) (GALT1), EC 2.4.1.-
   glucosyl-inner core oligosaccharide lipid A + UDPglucose → galactosyl-glucosyl-inner core oligosaccharide lipid A + H+ + UDP  (cytosol)

16. glucosyltransferase II (LPS core synthesis) (GLCTR2), EC 2.4.1.-
   galactosyl-glucosyl-inner core oligosaccharide lipid A + UDPglucose → glucosyl-galactosyl-glucosyl-inner core oligosaccharide lipid A + H+ + UDP  (cytosol)

17. glucosyltransferase III (LPS core synthesis) (GLCTR3), EC 2.4.1.-
   glucosyl-galactosyl-glucosyl-inner core oligosaccharide lipid A + UDPglucose → glucosyl-glucosyl-galactosyl-glucosyl-inner core oligosaccharide lipid A + H+ + UDP  (cytosol)
   Genes: ECP029894214_RS04045

18. heptosyltransferase IV (LPS core synthesis) (HEPT4), EC 2.4.1.56
   ADP-L-glycero-D-manno-heptose + glucosyl-glucosyl-galactosyl-glucosyl-inner core oligosaccharide lipid A → ADP + core oligosaccharide lipid A + H+  (cytosol)

19. 3-deoxy-D-manno-octulosonic acid transferase (MOAT), EC 2.4.99.12
   CMP-3-deoxy-D-manno-octulosonate + 2,3,23-Tetrakis(beta-hydroxymyristoyl)-D-glucosaminyl-1,6-beta-D-glucosamine 1,4-bisphosphate → CMP + H+ + KDO-lipid IV(A)  (cytosol)

20. sedoheptulose 7-phosphate isomerase (reversible) (S7PIr), EC 5.3.1.-
   Sedoheptulose 7-phosphate ⇌ D-Glycero-D-manno-heptose 7-phosphate  (cytosol)

21. D-glycero-D-manno-heptose 7-phosphate kinase (GMHEPK), EC 2.7.1.167, 2.7.7.70
   ATP + D-Glycero-D-manno-heptose 7-phosphate → ADP + D-Glycero-D-manno-heptose 1,7-bisphosphate + H+  (cytosol)

22. D-glycero-D-manno-heptose 1,7-bisphosphate phosphatase (GMHEPPA), EC 3.1.3.82, 3.1.3.83
   D-Glycero-D-manno-heptose 1,7-bisphosphate + H2O → D-Glycero-D-manno-heptose 1-phosphate + phosphate  (cytosol)
   Genes: ECP029894214_RS21150

23. D-glycero-D-manno-hepose 1-phosphate adenyltransferase (GMHEPAT), EC 2.7.1.167, 2.7.7.70
   ATP + D-Glycero-D-manno-heptose 1-phosphate + H+ → ADP-D-glycero-D-manno-heptose + Diphosphate  (cytosol)

24. ADP-D-glycero-D-manno-heptose epimerase (AGMHE), EC 5.1.3.20
   ADP-D-glycero-D-manno-heptose → ADP-L-glycero-D-manno-heptose  (cytosol)
   Genes: ECP029894214_RS04070

25. dTDP-4-dehydrorhamnose reductase, reversible (TDPDRRr), EC 1.1.1.133
   dTDP-4-dehydro-6-deoxy-L-mannose(2-) + H+ + NADPH ⇌ dTDP-L-rhamnose + NADP+  (cytosol)
   Genes: ECP029894214_RS11855

26. UDP-3-O-acetylglucosamine deacetylase (UHGADA), EC 3.5.1.108
   H2O + UDP-3-O-(3-hydroxytetradecanoyl)-N-acetylglucosamine → Acetate + UDP-3-O-(3-hydroxytetradecanoyl)-D-glucosamine  (cytosol)
   Genes: ECP029894214_RS21665

27. UDP-3-O-(3-hydroxymyristoyl)glucosamine acyltransferase (U23GAAT), EC 2.3.1.191
   (R)-3-Hydroxytetradecanoyl-[acyl-carrier protein] + UDP-3-O-(3-hydroxytetradecanoyl)-D-glucosamine → acyl carrier protein + H+ + UDP-2,3-bis(3-hydroxytetradecanoyl)glucosamine  (cytosol)
   Genes: ECP029894214_RS21260

28. Lipid A disaccaride synthase (LPADSS), EC 2.4.1.182
   2,3-Bis(3-hydroxytetradecanoyl)-beta-D-glucosaminyl 1-phosphate + UDP-2,3-bis(3-hydroxytetradecanoyl)glucosamine → H+ + Lipid A Disaccharide + UDP  (cytosol)
   Genes: ECP029894214_RS21245

29. Tetraacyldisaccharide 4kinase (TDSK), EC 2.7.1.130
   ATP + Lipid A Disaccharide → ADP + H+ + 2,3,23-Tetrakis(beta-hydroxymyristoyl)-D-glucosaminyl-1,6-beta-D-glucosamine 1,4-bisphosphate  (cytosol)
   Genes: ECP029894214_RS17345

30. UDP-sugar hydrolase (USHD), EC 3.6.1.45
   H2O + UDP-2,3-bis(3-hydroxytetradecanoyl)glucosamine → 2 H+ + 2,3-Bis(3-hydroxytetradecanoyl)-beta-D-glucosaminyl 1-phosphate + UMP  (cytosol)
   Genes: ECP029894214_RS19530

Genes: ECP029894214_RS04070, ECP029894214_RS16705, ECP029894214_RS10300, ECP029894214_RS12885, ECP029894214_RS00755, ECP029894214_RS04020, ECP029894214_RS04045, ECP029894214_RS21150, ECP029894214_RS04025, ECP029894214_RS04040, ECP029894214_RS04060, ECP029894214_RS04065, ECP029894214_RS04015, ECP029894214_RS17330, ECP029894214_RS07105, ECP029894214_RS05850, ECP029894214_RS16025, ECP029894214_RS21245, ECP029894214_RS11855, ECP029894214_RS17345, ECP029894214_RS21260, ECP029894214_RS21665, ECP029894214_RS19530